Reactions with no subsystem in Wolbachia sp. subsp. Brugia malayi (strain TRS) (part 2 of 2)
Subsystem of Path2Models BMID000000141704, a genome-scale metabolic model of Wolbachia sp. subsp. Brugia malayi (strain TRS). It holds 274 reactions and 135 genes.

152. MNXR37931_i
   a cis-Δ3-decenoyl-[acp] + a malonyl-[acp] <=> a 3-oxo-cis-Δ5-dodecenoyl-[acp] + CO(2) + holo-[acyl-carrier protein]  (intracellular)
   Genes: MetaCyc_GH18_711_MONOMER or MetaCyc_GH18_862_MONOMER

153. MNXR63775_i, EC 3.1.2.14
   H2O + a stearoyl-[acp] <=> H(+) + stearate + holo-[acyl-carrier protein]  (intracellular)

154. MNXR36837_i, EC 2.3.1.41
   CO(2) + a 3-oxoacyl-[acp] + holo-[acyl-carrier protein] <=> a 2,3,4-saturated fatty acyl-[acp] + a malonyl-[acp]  (intracellular)
   Genes: MetaCyc_GH18_711_MONOMER or MetaCyc_GH18_862_MONOMER

155. MNXR20331_i, EC 1.3.1.10
   H(+) + a trans-2-enoyl-[acyl-carrier protein] + NADPH <=> NADP(+) + a 2,3,4-saturated fatty acyl-[acp]  (intracellular)

156. MNXR20330_i, EC 1.3.1.9
   H(+) + NADH(2-) + a trans-2-enoyl-[acyl-carrier protein] <=> a 2,3,4-saturated fatty acyl-[acp] + NAD(+)  (intracellular)

157. MNXR23934_i, EC 1.3.1.9
   H(+) + NADH(2-) + a trans-octadec-2-enoyl-[acp] <=> a stearoyl-[acp] + NAD(+)  (intracellular)

158. RXN3O-5293
   a stearoyl-[acp] + NADP(+) <=> a trans-octadec-2-enoyl-[acp] + NADPH + H(+)  (intracellular)

159. MNXR62045_i, EC 1.6.5.3
   5 H(+) + NADH(2-) + L-glutamine residue <=> 4 H(+) + an ubiquinol + NAD(+)  (intracellular)
   Genes: MetaCyc_GH18_22_MONOMER or MetaCyc_GH18_277_MONOMER or MetaCyc_GH18_279_MONOMER or MetaCyc_GH18_541_MONOMER or MetaCyc_GH18_718_MONOMER or MetaCyc_GH18_719_MONOMER or MetaCyc_GH18_720_MONOMER or MetaCyc_GH18_721_MONOMER or MetaCyc_GH18_722_MONOMER or MetaCyc_GH18_151_MONOMER or MetaCyc_GH18_278_MONOMER or MetaCyc_GH18_422_MONOMER or MetaCyc_GH18_423_MONOMER or MetaCyc_GH18_537_MONOMER or MetaCyc_GH18_686_MONOMER

160. MNXR21696_i, EC 2.1.1.64
   H(+) + an ubiquinol + S-adenosyl-L-homocysteine <=> S-adenosyl-L-methionine + a demethylated ubiquinol  (intracellular)
   Genes: MetaCyc_GH18_226_MONOMER

161. MNXR57578_i, EC 4.1.99.19
   2 H(+) + 2-iminoacetate + 5'-deoxyadenosine + L-methionine zwitterion + 4-methylphenol + an oxidized electron acceptor <=> S-adenosyl-L-methionine + AH2 + L-tyrosine zwitterion  (intracellular)

162. MNXR35271_i, EC 2.1.1.64
   H(+) + S-adenosyl-L-homocysteine + ubiquinol-9 <=> S-adenosyl-L-methionine + 3-demethylubiquinol-9  (intracellular)
   Genes: MetaCyc_GH18_226_MONOMER

163. MNXR23718_i, EC 2.1.1.64
   H(+) + ubiquinol-7 + S-adenosyl-L-homocysteine <=> S-adenosyl-L-methionine + 3-demethylubiquinol-7  (intracellular)
   Genes: MetaCyc_GH18_226_MONOMER

164. MNXR1632_i, EC 2.1.1.64
   H(+) + S-adenosyl-L-homocysteine + ubiquinol-8 <=> S-adenosyl-L-methionine + 3-demethylubiquinol-8  (intracellular)

165. MNXR13760_i, EC 2.1.1.64
   H(+) + S-adenosyl-L-homocysteine + ubiquinol-6 <=> S-adenosyl-L-methionine + 3-demethylubiquinol-6  (intracellular)
   Genes: MetaCyc_GH18_226_MONOMER

166. MNXR23725_i, EC 2.1.1.64
   H(+) + S-adenosyl-L-homocysteine + ubiquinol-10 <=> S-adenosyl-L-methionine + 3-demethylubiquinol-10  (intracellular)

167. MNXR49860_i, EC 2.8.1.-
   H(+) + S-adenosyl-L-homocysteine + 5'-deoxyadenosine + L-methionine zwitterion + an unsulfurated sulfur acceptor + 2-methylthio-N-6-isopentyl adenosine-37 tRNA <=> 2 S-adenosyl-L-methionine + N-6-isopentyl adenosine-37 tRNA + S-sulfanyl-[acceptor]  (intracellular)
   Genes: MetaCyc_GH18_410_MONOMER or MetaCyc_GH18_555_MONOMER

168. MNXR49618_i
   an L-cysteine desulfurase + S-sulfanyl-[acceptor] <=> an [L-cysteine desulfurase]-S-sulfanyl-L-cysteine + a sulfur acceptor  (intracellular)
   Genes: MetaCyc_GH18_28_MONOMER or MetaCyc_GH18_35_MONOMER

169. MNXR24160_i, EC 2.8.1.7
   L-cysteine zwitterion + an L-cysteine desulfurase <=> L-alanine zwitterion + an [L-cysteine desulfurase]-S-sulfanyl-L-cysteine  (intracellular)
   Genes: MetaCyc_GH18_28_MONOMER or MetaCyc_GH18_35_MONOMER

170. MNXR24150_i, EC 4.4.1.-
   H2O + 3-sulfino-L-alanine <=> L-alanine zwitterion + HSO(3)(-)  (intracellular)
   Genes: MetaCyc_GH18_28_MONOMER

171. MNXR49832_i, EC 2.8.1.7
   L-cysteine zwitterion + a [ThiI sulfur-carrier protein]-L-cysteine <=> a [ThiI sulfur-carrier protein]-S-sulfanylcysteine + L-alanine zwitterion  (intracellular)
   Genes: MetaCyc_GH18_28_MONOMER or MetaCyc_GH18_35_MONOMER

172. MNXR24016_i
   a ThiI sulfur-carrier protein + AMP + a thiocarboxy-adenylated-[ThiS-Protein] <=> a [ThiI sulfur-carrier protein]-S-sulfanylcysteine + a carboxy-adenylated-[ThiS sulfur-carrier protein]  (intracellular)

173. MNXR62633_i, EC 2.8.1.7
   H(+) + L-cysteine zwitterion + a sulfur acceptor <=> L-alanine zwitterion + S-sulfanyl-[acceptor]  (intracellular)
   Genes: MetaCyc_GH18_28_MONOMER or MetaCyc_GH18_35_MONOMER

174. MNXR23192_i
   H(+) + HSO(3)(-) <=> HSO(3)(-)  (intracellular)

175. MNXR57541_i, EC 2.1.1.221
   H(+) + S-adenosyl-L-homocysteine + N1-methylguanine9 in tRNA <=> guanine9 in tRNA + S-adenosyl-L-methionine  (intracellular)
   Genes: MetaCyc_GH18_265_MONOMER

176. MNXR57540_i, EC 2.1.1.228
   H(+) + S-adenosyl-L-homocysteine + N1-methylguanine37 in tRNA <=> guanine37 in tRNA + S-adenosyl-L-methionine  (intracellular)
   Genes: MetaCyc_GH18_265_MONOMER

177. MNXR61449_i, EC 1.10.2.2
   2 a reduced c-type cytochrome + L-glutamine residue <=> an ubiquinol + 2 ferricytochrome c  (intracellular)

178. MNXR64189_i, EC 1.3.5.1
   succinate(2-) + L-glutamine residue <=> an ubiquinol + fumarate(2-)  (intracellular)
   Genes: MetaCyc_GH18_556_MONOMER or MetaCyc_GH18_512_MONOMER

179. MNXR63912_i, EC 1.6.5.3, 1.6.5.9
   H(+) + NADH(2-) + L-glutamine residue <=> an ubiquinol + NAD(+)  (intracellular)
   Genes: MetaCyc_GH18_277_MONOMER or MetaCyc_GH18_279_MONOMER or MetaCyc_GH18_541_MONOMER or MetaCyc_GH18_718_MONOMER or MetaCyc_GH18_719_MONOMER or MetaCyc_GH18_720_MONOMER or MetaCyc_GH18_721_MONOMER or MetaCyc_GH18_722_MONOMER

180. MNXR63948_i, EC 1.3.5.2, 1.3.99.11
   (S)-dihydroorotate + L-glutamine residue <=> an ubiquinol + orotate  (intracellular)
   Genes: MetaCyc_GH18_115_MONOMER

181. MNXR52112_i, EC 1.3.5.4
   succinate(2-) + a menaquinone <=> a menaquinol + fumarate(2-)  (intracellular)

182. MNXR63934_i, EC 1.3.5.3
   protoporphyrinogen(2-) + 3 a menaquinone <=> 3 a menaquinol + Protoporphyrin  (intracellular)

183. MNXR52452_i, EC 1.1.5.4
   a menaquinol + oxaloacetate <=> a menaquinone + (S)-malate  (intracellular)

184. MNXR37177_i, EC 1.1.5.4
   a quinone + (S)-malate <=> a quinol + oxaloacetate  (intracellular)
   Genes: MetaCyc_GH18_280_MONOMER

185. MNXR61914_i, EC 1.9.3.1
   2 H2O + 4 ferricytochrome c <=> 4 a reduced c-type cytochrome + dioxygen  (intracellular)
   Genes: MetaCyc_GH18_352_MONOMER or MetaCyc_GH18_353_MONOMER or MetaCyc_GH18_809_MONOMER

186. MNXR19333_i, EC 1.13.12.16
   nitroethane + dioxygen <=> nitrite + acetaldehyde + MNXM9214_i  (intracellular)
   Genes: MetaCyc_GH18_299_MONOMER

187. MNXR63891_i, EC 4.1.2.5
   2-amino-3-hydroxybutanoic acid <=> glycine + acetaldehyde  (intracellular)
   Genes: MetaCyc_GH18_6_MONOMER

188. superoxide:superoxide oxidoreductase (MNXR4893_i), EC 1.15.1.1
   2 H(+) + 2 superoxide <=> hydrogen peroxide + dioxygen  (intracellular)
   Genes: MetaCyc_GH18_257_MONOMER
   KEGG R00275

189. MNXR23883_i, EC 1.3.1.39
   H(+) + NADPH + a trans hexadecenoyl-[acp] <=> a palmitoyl-[acp] + NADP(+)  (intracellular)
   Genes: MetaCyc_GH18_536_MONOMER

190. MNXR38007_i, EC 2.3.1.51
   1-palmitoyl-sn-glycerol 3-phosphate + a palmitoyl-[acp] <=> dipalmitoyl phosphatidate + holo-[acyl-carrier protein]  (intracellular)

191. MNXR62017_i, EC 2.3.1.39
   H(+) + holo-[acyl-carrier protein] + malonyl-CoA <=> CoA + a malonyl-[acp]  (intracellular)
   Genes: MetaCyc_GH18_455_MONOMER

192. Acyl-[acyl-carrier protein]:NADP+ oxidoreductase (MNXR56664_i), EC 1.3.1.10, 1.3.1.39
   H(+) + a trans-2-enoyl-[acyl-carrier protein] + NADPH <=> NADP(+) + acyl-[acyl-carrier protein]  (intracellular)
   Genes: MetaCyc_GH18_536_MONOMER
   KEGG R01404

193. MNXR21508_i, EC 1.3.1.10
   H(+) + an enoylglutaryl-[acp] methyl ester + NADPH <=> a glutaryl-[acp] methyl ester + NADP(+)  (intracellular)
   Genes: MetaCyc_GH18_536_MONOMER

194. MNXR21512_i, EC 1.3.1.10
   H(+) + an enoylpimelyl-[acp] methyl ester + NADPH <=> a pimelyl-[acp] methyl ester + NADP(+)  (intracellular)
   Genes: MetaCyc_GH18_536_MONOMER

195. MNXR3069_i, EC 1.1.1.42
   D-threo-isocitrate(3-) + NADP(+) <=> CO(2) + 2-oxoglutarate + NADPH  (intracellular)

196. MNXR64196_i, EC 2.3.1.117
   H2O + (S)-2,3,4,5-tetrahydrodipicolinate(2-) + succinyl-CoA <=> CoA + L-2-succinylamino-6-oxoheptanedioate(3-)  (intracellular)
   Genes: MetaCyc_GH18_513_MONOMER

197. MNXR20176_i, EC 6.3.4.15
   a biotinylated [BCCP monomer] + diphosphate(3-) + AMP <=> a [biotin-carboxyl-carrier protein monomer] + ATP + biotin  (intracellular)
   Genes: MetaCyc_GH18_717_MONOMER

198. MNXR64187_i, EC 6.2.1.5
   ADP + phosphate + succinyl-CoA <=> CoA + succinate(2-) + ATP  (intracellular)
   Genes: MetaCyc_GH18_593_MONOMER or MetaCyc_GH18_594_MONOMER

199. MNXR64188_i, EC 6.2.1.4
   H(+) + CoA + succinate(2-) + GTP <=> GDP(2-) + phosphate + succinyl-CoA  (intracellular)
   Genes: MetaCyc_GH18_593_MONOMER or MetaCyc_GH18_594_MONOMER

200. Itaconate:CoA ligase (GDP-forming) (MNXR55661_i), EC 6.2.1.4
   H(+) + CoA + itaconate(2-) + GTP <=> itaconyl-CoA(5-) + GDP(2-) + phosphate  (intracellular)
   Genes: MetaCyc_GH18_593_MONOMER or MetaCyc_GH18_594_MONOMER
   KEGG R02405

201. MNXR63988_i, EC 1.17.4.-
   H2O + dGDP + an oxidized NrdH glutaredoxin-like protein <=> GDP(2-) + a reduced NrdH glutaredoxin-like protein  (intracellular)

202. MNXR62119_i, EC 1.17.4.-
   CDP + an oxidized NrdH glutaredoxin-like protein <=> H2O + dCDP + a reduced NrdH glutaredoxin-like protein  (intracellular)

203. MNXR63986_i, EC 1.17.4.-
   UDP + a reduced NrdH glutaredoxin-like protein <=> H2O + dUDP + an oxidized NrdH glutaredoxin-like protein  (intracellular)

204. MNXR63987_i, EC 1.17.4.-
   H2O + dADP + an oxidized NrdH glutaredoxin-like protein <=> ADP + a reduced NrdH glutaredoxin-like protein  (intracellular)

205. R09093 (MNXR18591_i)
   (6R)-5,10-methylenetetrahydrofolate + H2O <=> formaldehyde + (6S)-5,6,7,8-tetrahydrofolate  (intracellular)
   KEGG R09093

206. MNXR62026_i, EC 2.1.2.9
   (6S)-5,6,7,8-tetrahydrofolate + N-formylmethionyl-tRNA(fMet) <=> 10-formyltetrahydrofolate(2-) + L-methionyl-tRNA(fMet)  (intracellular)
   Genes: MetaCyc_GH18_757_MONOMER

207. MNXR24226_i
   H(+) + NH4(+) <=> NH4(+)  (intracellular)

208. MNXR62931_i, EC 1.4.3.19
   H(+) + 2-iminoacetate + H2O <=> NH4(+) + glyoxylate  (intracellular)

209. MNXR37222_i, EC 2.5.1.61
   4 H(+) + H2O + 4 porphobilinogen(1-) <=> 4 H(+) + 4 NH4(+) + hydroxymethylbilane  (intracellular)
   Genes: MetaCyc_GH18_903_MONOMER

210. MNXR32575_i, EC 4.2.1.75
   H2O + uroporphyrinogen III(8-) <=> hydroxymethylbilane  (intracellular)
   Genes: MetaCyc_GH18_851_MONOMER

211. MNXR22349_i
   NADH(2-) + H2O <=> (6R)-6beta-hydroxy-1,4,5,6-tetrahydronicotinamide adenine dinucleotide  (intracellular)

212. MNXR22348_i
   NADH(2-) + H2O <=> (6S)-6beta-hydroxy-1,4,5,6-tetrahydronicotinamide adenine dinucleotide  (intracellular)

213. MNXR24255_i
   beta-D-ribose <=> aldehydo-D-ribose  (intracellular)

214. MNXR6175_i, EC 3.2.2.3
   H2O + uridine <=> uracil + aldehydo-D-ribose  (intracellular)

215. MNXR5507_i, EC 3.2.2.-
   H2O + cytidine <=> aldehydo-D-ribose + cytosine  (intracellular)

216. MNXR24137_i, EC 3.2.2.27
   uracil + an AP(apurinic or apyrimidinic) site created by glycosylic bond cleavage <=> a DNA with uracil  (intracellular)
   Genes: MetaCyc_GH18_137_MONOMER

217. MNXR49579_i, EC 3.2.1.-
   H2O + xyloglucan <=> a xyloglucan cellotetraose  (intracellular)

218. 4-hydroxy-3-methoxycinnamoyl-sugar hydrolase (MNXR60385_i), EC 3.1.1.73
   2 H(+) + Polysaccharide + ferulate <=> feruloyl-polysaccharide + H2O  (intracellular)
   KEGG R07292

219. MNXR61623_i, EC 2.8.3.9
   acetoacetate + butanoyl-CoA <=> butyrate + acetoacetyl-CoA  (intracellular)

220. glycinamide ribonucleotide transformylase (MNXR2552_i), EC 2.1.2.-
   H(+) + N(2)-formyl-N(1)-(5-phospho-D-ribosyl)glycinamide(2-) + ADP + phosphate <=> ATP + formate + N(1)-(5-phospho-D-ribosyl)glycinamide(1-)  (intracellular)
   KEGG R06974

221. Formyl-L-methionyl peptide amidohydrolase (MNXR7342_i), EC 3.5.1.88
   H2O + formyl-L-methionyl peptide <=> H(+) + formate + methionyl peptide  (intracellular)
   Genes: MetaCyc_GH18_136_MONOMER
   KEGG R05635

222. MNXR21182_i
   4 H2O + 2 a peptidoglycan dimer (mycobacteria) <=> H(+) + a peptidoglycan with D,D cross-links (mycobacteria) + 4 D-alanine zwitterion + ω, mono-trans,octa-cis-decaprenyl diphosphate  (intracellular)

223. MNXR21372_i, EC 2.4.1.-
   H(+) + ω, mono-trans,octa-cis-decaprenyl diphosphate + a peptidoglycan dimer (mycobacteria) <=> 2 N-acetylglucosamine--N-acetylmuramyl-(pentapeptide) pyrophosphoryl-decaprenol  (intracellular)

224. MNXR62270_i, EC 2.4.1.227
   H(+) + N-acetylglucosamine--N-acetylmuramyl-(pentapeptide) pyrophosphoryl-decaprenol + UDP <=> N-acetylmuramoyl-pentapeptide-diphospho-decaprenol + UDP-N-acetyl-alpha-D-glucosamine(2-)  (intracellular)

225. MNXR62269_i, EC 2.7.8.-
   UDP-N-acetylmuramoyl-L-alanyl-D-glutamyl-6-carboxy-L-lysyl-D-alanyl-D-alanine + trans,octacis-decaprenyl phosphate <=> N-acetylmuramoyl-pentapeptide-diphospho-decaprenol + UMP(2-)  (intracellular)
   Genes: MetaCyc_GH18_741_MONOMER

226. MNXR37391_i, EC 2.7.8.13
   ditrans,octacis-undecaprenyl phosphate + UDP-N-acetylmuramoyl-L-alanyl-γ-D-glutamyl-L-lysyl-D-alanine <=> N-acetylmuramoyl-L-alanyl-γ-D-glutamyl-L-lysyl- D-alanyl-diphosphoundecaprenol + UMP(2-)  (intracellular)
   Genes: MetaCyc_GH18_741_MONOMER

227. MNXR36198_i, EC 2.7.8.13
   UDP-N-acetylmuramoyl-L-alanyl-gamma-D-glutamyl-L-lysyl-D-alanyl-D-alanine(3-) + ditrans,octacis-undecaprenyl phosphate <=> undecaprenyldiphosphonato-N-acetylmuramoyl-L-alanyl-D-gamma-glutamyl-L-lysyl-D-alanyl-D-alanine + UMP(2-)  (intracellular)
   Genes: MetaCyc_GH18_741_MONOMER

228. MNXR21181_i
   4 H2O + 2 a peptidoglycan dimer (mycobacteria) <=> H(+) + a peptidoglycan with L,D cross-links (mycobacteria) + 4 D-alanine zwitterion + ω, mono-trans,octa-cis-decaprenyl diphosphate  (intracellular)

229. UDP-N-acetylmuramoyl-L-alanyl-D-glutamyl-6-carboxy-L-lysyl-D-alanyl-D-alanine carboxypeptidase (MNXR60968_i), EC 3.4.17.8
   D-alanine zwitterion + UDP-N-acetylmuramoyl-L-alanyl-D-glutamyl-meso-2,6-diaminoheptanedioate-D-alanine(4-) <=> UDP-N-acetylmuramoyl-L-alanyl-D-glutamyl-6-carboxy-L-lysyl-D-alanyl-D-alanine + H2O  (intracellular)
   Genes: MetaCyc_GH18_331_MONOMER
   KEGG R08850

230. MNXR62278_i, EC 3.4.16.4
   H(+) + a peptidoglycan with D,D cross-link (S. aureus) + 4 D-alanine zwitterion + Undecaprenyl diphosphate <=> 2 a peptidoglycan dimer (S. aureus) + 3 H2O  (intracellular)
   Genes: MetaCyc_GH18_331_MONOMER

231. MNXR62348_i, EC 3.4.16.4
   a peptidoglycan dimer (meso-diaminopimelate containing) + 2 H2O <=> a peptidoglycan with D,D cross-links (meso-diaminopimelate containing) + 2 D-alanine zwitterion + Undecaprenyl diphosphate  (intracellular)
   Genes: MetaCyc_GH18_331_MONOMER

232. MNXR62358_i, EC 3.4.16.4
   H(+) + a peptidoglycan with D,D cross-link (E. faecium) + 4 D-alanine zwitterion + Undecaprenyl diphosphate <=> 2 a peptidoglycan dimer (E. faeciums) + 3 H2O  (intracellular)
   Genes: MetaCyc_GH18_331_MONOMER

233. MNXR19851_i, EC 3.4.16.4
   D-alanine zwitterion + a N-acetylglucosamine--N-acetylmuramyl-(tetrapeptide) pyrophosphoryl-undecaprenol <=> a lipid II + H2O  (intracellular)
   Genes: MetaCyc_GH18_331_MONOMER

234. MNXR35070_i, EC 3.4.17.14
   D-alanine zwitterion + UDP-N-acetylmuramoyl-L-alanyl-γ-D-glutamyl-L-lysyl-D-alanine <=> UDP-N-acetylmuramoyl-L-alanyl-gamma-D-glutamyl-L-lysyl-D-alanyl-D-alanine(3-) + H2O  (intracellular)
   Genes: MetaCyc_GH18_331_MONOMER

235. MNXR26369_i, EC 6.3.2.10
   H(+) + UDP-N-acetylmuramoyl-L-alanyl-gamma-D-glutamyl-L-lysyl-D-alanyl-D-alanine(3-) + ADP + phosphate <=> ATP + D-alanyl-D-alanine + UDP-N-acetylmuramoyl-L-alanyl-D-gamma-glutamyl-L-lysine(3-)  (intracellular)
   Genes: MetaCyc_GH18_274_MONOMER

236. MNXR61525_i, EC 2.4.1.129
   undecaprenyldiphosphonato-N-acetyl-(N-acetylglucosaminyl)muramoyl-L-alanyl-gamma-D-glutamyl-L-lysyl-D-alanyl-D-alanine + peptidoglycan <=> peptidoglycan + Undecaprenyl diphosphate  (intracellular)

237. MNXR63920_i, EC 2.4.1.129
   H(+) + a peptidoglycan dimer (meso-diaminopimelate containing) + Undecaprenyl diphosphate <=> 2 N-acetylmuramoyl-L-alanyl-D-glutamyl-meso-2,6-diaminopimelyl-D-alanyl-D-alanine-diphosphoundecaprenyl-N-acetylglucosamine  (intracellular)

238. MNXR20037_i, EC 5.3.3.14
   a cis-Δ3-decenoyl-[acp] <=> a trans-Δ2-decenoyl-[acp]  (intracellular)

239. MNXR48354_i, EC 5.4.99.12
   a tRNA pseudouridine38-40 <=> a tRNA uridine38-40  (intracellular)
   Genes: MetaCyc_GH18_489_MONOMER

240. MNXR19655_i, EC 3.1.22.4
   DNA combined with exogenous DNA to form a recombinational junction <=> resolution of recombinational junction formation of two intact strands  (intracellular)
   Genes: MetaCyc_GH18_289_MONOMER

241. MNXR61744_i, EC 3.4.11.18
   H2O + a protein with N-terminal methionine <=> L-methionine zwitterion + a peptide  (intracellular)
   Genes: MetaCyc_GH18_134_MONOMER

242. MNXR61742_i, EC 3.4.11.15, 3.4.11.20, 3.4.11.21, 3.4.11.3, 3.4.11.6, 3.4.18.1, 3.4.21.-, 3.4.21.1, 3.4.21.10, 3.4.21.100, 3.4.21.102, 3.4.21.103, 3.4.21.106, 3.4.21.107, 3.4.21.108, 3.4.21.109, 3.4.21.112, 3.4.21.117, 3.4.21.118, 3.4.21.12, 3.4.21.19, 3.4.21.2, 3.4.21.20, 3.4.21.25, 3.4.21.26, 3.4.21.3, 3.4.21.34, 3.4.21.35, 3.4.21.36, 3.4.21.37, 3.4.21.39, 3.4.21.4, 3.4.21.48, 3.4.21.49, 3.4.21.50, 3.4.21.53, 3.4.21.57, 3.4.21.59, 3.4.21.61, 3.4.21.62, 3.4.21.63, 3.4.21.64, 3.4.21.65, 3.4.21.66, 3.4.21.67, 3.4.21.70, 3.4.21.71, 3.4.21.76, 3.4.21.78, 3.4.21.79, 3.4.21.80, 3.4.21.81, 3.4.21.82, 3.4.21.90, 3.4.21.91, 3.4.21.92, 3.4.21.93, 3.4.21.94, 3.4.21.96, 3.4.21.97, 3.4.21.99, 3.4.22.1, 3.4.22.10, 3.4.22.15, 3.4.22.16, 3.4.22.2, 3.4.22.25, 3.4.22.27, 3.4.22.3, 3.4.22.30, 3.4.22.31, 3.4.22.32, 3.4.22.33, 3.4.22.34, 3.4.22.35, 3.4.22.37, 3.4.22.38, 3.4.22.39, 3.4.22.41, 3.4.22.42, 3.4.22.43, 3.4.22.44, 3.4.22.46, 3.4.22.47, 3.4.22.48, 3.4.22.50, 3.4.22.51, 3.4.22.52, 3.4.22.6, 3.4.22.67, 3.4.22.7, 3.4.22.8, 3.4.23.1, 3.4.23.12, 3.4.23.16, 3.4.23.18, 3.4.23.19, 3.4.23.2, 3.4.23.20, 3.4.23.21, 3.4.23.22, 3.4.23.23, 3.4.23.24, 3.4.23.25, 3.4.23.26, 3.4.23.28, 3.4.23.29, 3.4.23.3, 3.4.23.30, 3.4.23.31, 3.4.23.32, 3.4.23.34, 3.4.23.40, 3.4.23.41, 3.4.23.42, 3.4.23.44, 3.4.23.47, 3.4.23.49, 3.4.23.5, 3.4.24.1, 3.4.24.11, 3.4.24.12, 3.4.24.15, 3.4.24.17, 3.4.24.18, 3.4.24.20, 3.4.24.21, 3.4.24.22, 3.4.24.23, 3.4.24.24, 3.4.24.25, 3.4.24.26, 3.4.24.27, 3.4.24.28, 3.4.24.29, 3.4.24.30, 3.4.24.31, 3.4.24.33, 3.4.24.34, 3.4.24.35, 3.4.24.36, 3.4.24.37, 3.4.24.38, 3.4.24.39, 3.4.24.40, 3.4.24.41, 3.4.24.42, 3.4.24.43, 3.4.24.44, 3.4.24.45, 3.4.24.46, 3.4.24.47, 3.4.24.48, 3.4.24.49, 3.4.24.50, 3.4.24.51, 3.4.24.52, 3.4.24.53, 3.4.24.54, 3.4.24.6, 3.4.24.60, 3.4.24.61, 3.4.24.62, 3.4.24.63, 3.4.24.65, 3.4.24.66, 3.4.24.67, 3.4.24.69, 3.4.24.72, 3.4.24.73, 3.4.24.74, 3.4.24.78, 3.4.24.81, 3.4.24.83, 3.4.24.85, 3.4.25.1, 5.3.4.1
   protein polypeptide chain <=> a peptide  (intracellular)
   Genes: MetaCyc_GH18_895_MONOMER or MetaCyc_GH18_430_MONOMER or MetaCyc_GH18_499_MONOMER

243. MNXR61786_i, EC 3.4.21.89
   H2O + a peptide with a leader sequence <=> a leader sequence + a peptide  (intracellular)
   Genes: MetaCyc_GH18_884_MONOMER

244. MNXR61739_i, EC 3.4.11.1, 3.4.11.14, 3.4.11.16, 3.4.11.9, 3.4.16.5, 3.4.17.1, 3.4.17.18, 3.4.17.19
   H2O + a peptide <=> an L-amino acid + a peptide  (intracellular)
   Genes: MetaCyc_GH18_709_MONOMER or MetaCyc_GH18_728_MONOMER

245. MNXR61873_i, EC 3.1.1.29
   H2O + N-substituted aminoacyl-tRNA <=> an N-substituted amino acid + polynucleotide  (intracellular)
   Genes: MetaCyc_GH18_105_MONOMER

246. MNXR63853_i
   polynucleotide <=> tRNA containing 5,6-dihydrouridine  (intracellular)
   Genes: MetaCyc_GH18_527_MONOMER

247. MNXR62606_i, EC 3.1.1.29
   H2O + Asn-tRNA(Asn) <=> 2 H(+) + L-asparagine zwitterion + tRNA(Asn)  (intracellular)
   Genes: MetaCyc_GH18_105_MONOMER

248. MNXR49336_i, EC 5.2.1.8
   peptidylproline (ω = 180) <=> peptidylproline (ω = 0)  (intracellular)
   Genes: MetaCyc_GH18_635_MONOMER or MetaCyc_GH18_859_MONOMER

249. MNXR24139_i, EC 3.2.2.23
   an AP(apurinic or apyrimidinic) site created by glycosylic bond cleavage <=> a damaged DNA (purine or pyrimidine)  (intracellular)
   Genes: MetaCyc_GH18_677_MONOMER

250. MNXR5047_i, EC 3.1.3.2
   H2O + thiamine(1+) monophosphate(2-) <=> thiamine(1+) + phosphate  (intracellular)
   Genes: MetaCyc_GH18_630_MONOMER

251. MNXR20038_i, EC 5.3.4.1
   a protein with correct disulfide bonds <=> a protein with incorrect disulfide bonds  (intracellular)
   Genes: MetaCyc_GH18_174_MONOMER or MetaCyc_GH18_430_MONOMER or MetaCyc_GH18_499_MONOMER

252. MNXR61974_i, EC 2.5.1.18
   H(+) + 2,4-dinitrophenyl-S-glutathione + Cl(-) <=> 1-chloro-2,4-dinitrobenzene + glutathione  (intracellular)
   Genes: MetaCyc_GH18_496_MONOMER

253. MNXR63158_i, EC 2.5.1.18
   glutathione + 4-hydroxynon-2-enal <=> 4-hydroxy-2-nonenal-glutathione conjugate  (intracellular)
   Genes: MetaCyc_GH18_496_MONOMER

254. MNXR20437_i, EC 2.5.1.18
   glutathione + RX <=> HX + a glutathione-toxin conjugate  (intracellular)
   Genes: MetaCyc_GH18_496_MONOMER

255. MNXR24194_i, EC 5.99.1.-
   a DNA segment <=> a DNA segment in reverse orientation  (intracellular)
   Genes: MetaCyc_GH18_488_MONOMER

256. MNXR61838_i, EC 5.99.1.3
   ATP + double-stranded DNA <=> a negatively supercoiled DNA + ADP + phosphate  (intracellular)
   Genes: MetaCyc_GH18_46_MONOMER or MetaCyc_GH18_461_MONOMER

257. MNXR20040_i, EC 5.99.1.2
   a negatively supercoiled DNA <=> a relaxed DNA  (intracellular)
   Genes: MetaCyc_GH18_46_MONOMER

258. MNXR62919_i, EC 3.1.3.27
   H2O + phosphatidylglycerophosphate (1-octadecenoyl(9Z), 2-palmitoyl) <=> phosphate + 1-18:1-2-16:0-phosphatidylglycerol  (intracellular)
   Genes: MetaCyc_GH18_415_MONOMER

259. MNXR63871_i
   ADP + single-stranded DNA + phosphate <=> a supercoiled duplex DNA + ATP  (intracellular)
   Genes: MetaCyc_GH18_342_MONOMER

260. MNXR2316_i, EC 6.3.3.2
   (6R)-5,10-methenyltetrahydrofolate + ADP + phosphate <=> (6S)-5-formyltetrahydrofolate(2-) + ATP  (intracellular)
   Genes: MetaCyc_GH18_294_MONOMER

261. MNXR9190_i, EC 5.4.99.25
   a tRNA pseudouridine55 <=> a tRNA uridine55  (intracellular)
   Genes: MetaCyc_GH18_242_MONOMER

262. MNXR63873_i, EC 2.7.7.-
   single-stranded DNA <=> a short RNA Segment  (intracellular)
   Genes: MetaCyc_GH18_225_MONOMER

263. MNXR61727_i, EC 3.2.1.8
   H2O + a (1→4)-β-D-xylan <=> xylotetraose  (intracellular)
   Genes: MetaCyc_GH18_86_MONOMER

264. MNXR61705_i, EC 3.2.1.37
   H2O + xylotetraose <=> beta-D-xylose  (intracellular)

265. 2'-Deoxyribonucleoside diphosphate:oxidized-thioredoxin 2'-oxidoreductase (MNXR7457_i), EC 1.17.4.1
   thioredoxin + ribonucleoside diphosphate <=> thioredoxin disulfide + H2O + 2'-deoxyribonucleoside diphosphate  (intracellular)
   Genes: MetaCyc_GH18_307_MONOMER or MetaCyc_GH18_806_MONOMER
   KEGG R04294

266. MNXR64198_i
   thioredoxin <=> thioredoxin disulfide + 2 e(-)  (intracellular)

267. MNXR63926_i, EC 1.11.1.15
   thioredoxin + alkyl hydroperoxide <=> thioredoxin disulfide + H2O + a primary alcohol  (intracellular)
   Genes: MetaCyc_GH18_153_MONOMER or MetaCyc_GH18_649_MONOMER

268. MNXR61450_i, EC 1.11.1.15
   [protein]-disulfide + H2O + a primary alcohol <=> alkyl hydroperoxide + 2 peptidyl-cysteine  (intracellular)
   Genes: MetaCyc_GH18_153_MONOMER or MetaCyc_GH18_649_MONOMER

269. phosphate-monoester phosphohydrolase (MNXR56440_i), EC 3.1.3.1, 3.1.3.2
   a primary alcohol + phosphate <=> phosphate monoester (0) + H2O  (intracellular)
   Genes: MetaCyc_GH18_630_MONOMER
   KEGG R00626

270. ATP:protein phosphotransferase (MNXR59119_i), EC 2.7.1.13, 2.7.11.1, 2.7.11.10, 2.7.11.11, 2.7.11.12, 2.7.11.13, 2.7.11.17, 2.7.11.21, 2.7.11.22, 2.7.11.24, 2.7.11.25, 2.7.11.30, 2.7.11.8, 2.7.11.9, 2.7.12.1, 2.7.12.2
   ATP + protein polypeptide chain <=> a phosphoprotein + ADP  (intracellular)
   Genes: MetaCyc_GH18_835_MONOMER
   KEGG R00162

271. MNXR63856_i
   sn-glycerol 1-phosphate(2-) + a diacylglycerol prolipoprotein <=> a prolipoprotein + sn-glycerol 3-phosphate(2-)  (intracellular)
   Genes: MetaCyc_GH18_91_MONOMER

272. RXN-13805
   hexadecanedioyl-CoA: C37H60N7O19P3S + sn-glycerol 3-phosphate(2-) <=> CoA + 1-C16:0-DCA-2-LPA: C19H35O9P  (intracellular)
   Genes: MetaCyc_GH18_712_MONOMER

273. BIOMASS_REACTION
   glycine + L-tyrosine zwitterion + L-aspartate(1-) + L-lysinium(1+) + L-threonine zwitterion + L-isoleucine zwitterion + L-leucine zwitterion + L-valine zwitterion + L-argininium(1+) + L-asparagine zwitterion + glutamate(1-) + L-glutamine zwitterion + L-proline + L-histidine zwitterion + L-alanine zwitterion + L-serine + L-cysteine zwitterion + L-methionine zwitterion + L-phenylalanine + L-tryptophan zwitterion + AMP + GMP(3-) + CMP + UMP(2-) + dAMP + dGMP(2-) + dCMP(2-) + dTMP + glycogen + ATP => ADP + phosphate + biomass  (biomass)

274. MNXR19827_i, EC 3.4.11.-, 3.4.11.2, 3.4.21.-
   polypeptide <=> 2 polypeptide  (intracellular)
   Genes: MetaCyc_GH18_895_MONOMER